# Metabolic pathways - Kutzneria buriramensis (part 1 of 5)
KEGG pathway kbr01100
Organism: Kutzneria buriramensis (Prokaryotes > Bacteria > Actinomycetota > Kutzneria)
Derived from the reference map by orthology, which does not show that the pathway is active here.
Only part of this genome's gene assignments is listed here.
Class: Pathway map

beta-Oxidation (module M00087, complete in this genome):
1. Palmitoyl-CoA <=> trans-Hexadec-2-enoyl-CoA. Palmitoyl-CoA + FAD <=> trans-Hexadec-2-enoyl-CoA + FADH2 (R01279, EC 1.3.3.6, 1.3.8.7). Catalysed by acyl-CoA oxidase: Q4V65_42005; acyl-CoA dehydrogenase: Q4V65_03825.
2. trans-Hexadec-2-enoyl-CoA <=> (S)-3-Hydroxyhexadecanoyl-CoA. (S)-3-Hydroxyhexadecanoyl-CoA <=> trans-Hexadec-2-enoyl-CoA + H2O (R04738, EC 4.2.1.17). Catalysed by enoyl-CoA hydratase: Q4V65_28750, Q4V65_32495.
3. (S)-3-Hydroxyhexadecanoyl-CoA <=> 3-Oxopalmitoyl-CoA. Reaction R04737.
4. 3-Oxopalmitoyl-CoA <=> Tetradecanoyl-CoA + Acetyl-CoA. Reaction R03991.
5. Tetradecanoyl-CoA <=> trans-Tetradec-2-enoyl-CoA. Tetradecanoyl-CoA + FAD <=> trans-Tetradec-2-enoyl-CoA + FADH2 (R03990, EC 1.3.3.6, 1.3.8.7). Catalysed by acyl-CoA oxidase: Q4V65_42005; acyl-CoA dehydrogenase: Q4V65_03825.
6. trans-Tetradec-2-enoyl-CoA <=> (S)-3-Hydroxytetradecanoyl-CoA. (S)-3-Hydroxytetradecanoyl-CoA <=> trans-Tetradec-2-enoyl-CoA + H2O (R04740, EC 4.2.1.17). Catalysed by enoyl-CoA hydratase: Q4V65_28750, Q4V65_32495.
7. (S)-3-Hydroxytetradecanoyl-CoA <=> 3-Oxotetradecanoyl-CoA. Reaction R04739.
8. 3-Oxotetradecanoyl-CoA <=> Lauroyl-CoA + Acetyl-CoA. Reaction R03858.
9. Lauroyl-CoA <=> 2-trans-Dodecenoyl-CoA. Lauroyl-CoA + FAD <=> 2-trans-Dodecenoyl-CoA + FADH2 (R03857, EC 1.3.3.6, 1.3.8.7). Catalysed by acyl-CoA oxidase: Q4V65_42005; acyl-CoA dehydrogenase: Q4V65_03825.
10. 2-trans-Dodecenoyl-CoA <=> (S)-3-Hydroxydodecanoyl-CoA. (S)-3-Hydroxydodecanoyl-CoA <=> 2-trans-Dodecenoyl-CoA + H2O (R04170, EC 4.2.1.17). Catalysed by enoyl-CoA hydratase: Q4V65_28750, Q4V65_32495.
11. (S)-3-Hydroxydodecanoyl-CoA <=> 3-Oxododecanoyl-CoA. Reaction R04741.
12. 3-Oxododecanoyl-CoA <=> Decanoyl-CoA + Acetyl-CoA. Reaction R04742.
13. Decanoyl-CoA <=> trans-Dec-2-enoyl-CoA. Decanoyl-CoA + FAD <=> trans-Dec-2-enoyl-CoA + FADH2 (R04754, EC 1.3.3.6, 1.3.8.7). Catalysed by acyl-CoA oxidase: Q4V65_42005; acyl-CoA dehydrogenase: Q4V65_03825.
14. trans-Dec-2-enoyl-CoA <=> (S)-Hydroxydecanoyl-CoA. (S)-Hydroxydecanoyl-CoA <=> trans-Dec-2-enoyl-CoA + H2O (R04744, EC 4.2.1.17). Catalysed by enoyl-CoA hydratase: Q4V65_28750, Q4V65_32495.
15. (S)-Hydroxydecanoyl-CoA <=> 3-Oxodecanoyl-CoA. Reaction R04743.
16. 3-Oxodecanoyl-CoA <=> Octanoyl-CoA + Acetyl-CoA. Reaction R03778.
17. Octanoyl-CoA <=> trans-Oct-2-enoyl-CoA. Octanoyl-CoA + FAD <=> trans-Oct-2-enoyl-CoA + FADH2 (R03777, EC 1.3.3.6, 1.3.8.7). Catalysed by acyl-CoA oxidase: Q4V65_42005; acyl-CoA dehydrogenase: Q4V65_03825.
18. trans-Oct-2-enoyl-CoA <=> (S)-3-Hydroxyoctanoyl-CoA. (S)-3-Hydroxyoctanoyl-CoA <=> trans-Oct-2-enoyl-CoA + H2O (R04746, EC 4.2.1.17). Catalysed by enoyl-CoA hydratase: Q4V65_28750, Q4V65_32495.
19. (S)-3-Hydroxyoctanoyl-CoA <=> 3-Oxooctanoyl-CoA. Reaction R04745.
20. 3-Oxooctanoyl-CoA <=> Hexanoyl-CoA + Acetyl-CoA. Reaction R04747.
21. Hexanoyl-CoA <=> trans-Hex-2-enoyl-CoA. Hexanoyl-CoA + FAD <=> trans-Hex-2-enoyl-CoA + FADH2 (R04751, EC 1.3.3.6, 1.3.8.7). Catalysed by acyl-CoA oxidase: Q4V65_42005; acyl-CoA dehydrogenase: Q4V65_03825.
22. trans-Hex-2-enoyl-CoA <=> (S)-Hydroxyhexanoyl-CoA. (S)-Hydroxyhexanoyl-CoA <=> trans-Hex-2-enoyl-CoA + H2O (R04749, EC 4.2.1.17). Catalysed by enoyl-CoA hydratase: Q4V65_28750, Q4V65_32495.
23. (S)-Hydroxyhexanoyl-CoA <=> 3-Oxohexanoyl-CoA. Reaction R04748.
24. 3-Oxohexanoyl-CoA <=> Butanoyl-CoA + Acetyl-CoA. Acetyl-CoA + Butanoyl-CoA <=> CoA + 3-Oxohexanoyl-CoA (R01177, EC 2.3.1.9). Catalysed by acetyl-CoA C-acetyltransferase: Q4V65_07650.
25. Butanoyl-CoA <=> Crotonoyl-CoA. Butanoyl-CoA + FAD <=> FADH2 + Crotonoyl-CoA (R01175, EC 1.3.3.6, 1.3.8.7). Catalysed by acyl-CoA oxidase: Q4V65_42005; acyl-CoA dehydrogenase: Q4V65_03825.
26. Crotonoyl-CoA <=> (S)-3-Hydroxybutanoyl-CoA. (S)-3-Hydroxybutanoyl-CoA <=> Crotonoyl-CoA + H2O (R03026, EC 4.2.1.17). Catalysed by enoyl-CoA hydratase: Q4V65_28750, Q4V65_32495.
27. (S)-3-Hydroxybutanoyl-CoA <=> Acetoacetyl-CoA. Reaction R01975.
28. Acetoacetyl-CoA <=> Acetyl-CoA. 2 Acetyl-CoA <=> CoA + Acetoacetyl-CoA (R00238, EC 2.3.1.9). Catalysed by acetyl-CoA C-acetyltransferase: Q4V65_07650.

Histidine biosynthesis, PRPP => histidine (module M00026, complete in this genome):
1. 5-Phospho-alpha-D-ribose 1-diphosphate <=> 1-(5-Phospho-D-ribosyl)-ATP. 1-(5-Phospho-D-ribosyl)-ATP + Diphosphate <=> ATP + 5-Phospho-alpha-D-ribose 1-diphosphate (R01071, EC 2.4.2.17). Catalysed by ATP phosphoribosyltransferase: hisG (Q4V65_44040).
2. 1-(5-Phospho-D-ribosyl)-ATP <=> Phosphoribosyl-AMP. Reaction R04035.
3. Phosphoribosyl-AMP <=> 5-(5-Phospho-D-ribosylaminoformimino)-1-(5-phosphoribosyl)-imidazole-4-carboxamide. Phosphoribosyl-AMP + H2O <=> 5-(5-Phospho-D-ribosylaminoformimino)-1-(5-phosphoribosyl)-imidazole-4-carboxamide (R04037, EC 3.5.4.19). Catalysed by phosphoribosyl-AMP cyclohydrolase: hisI (Q4V65_34650).
4. 5-(5-Phospho-D-ribosylaminoformimino)-1-(5-phosphoribosyl)-imidazole-4-carboxamide <=> N-(5'-Phospho-D-1'-ribulosylformimino)-5-amino-1-(5''-phospho-D-ribosyl)-4-imidazolecarboxamide. Reaction R04640.
5. N-(5'-Phospho-D-1'-ribulosylformimino)-5-amino-1-(5''-phospho-D-ribosyl)-4-imidazolecarboxamide <=> D-erythro-1-(Imidazol-4-yl)glycerol 3-phosphate. N-(5'-Phospho-D-1'-ribulosylformimino)-5-amino-1-(5''-phospho-D-ribosyl)-4-imidazolecarboxamide + L-Glutamine <=> D-erythro-1-(Imidazol-4-yl)glycerol 3-phosphate + 1-(5'-Phosphoribosyl)-5-amino-4-imidazolecarboxamide + L-Glutamate (R04558, EC 4.3.2.10). Catalysed by imidazole glycerol-phosphate synthase subunit HisF: hisF (Q4V65_34640); imidazole glycerol-phosphate synthase subunit HisH: hisH (Q4V65_34610).
6. D-erythro-1-(Imidazol-4-yl)glycerol 3-phosphate <=> 3-(Imidazol-4-yl)-2-oxopropyl phosphate. D-erythro-1-(Imidazol-4-yl)glycerol 3-phosphate <=> 3-(Imidazol-4-yl)-2-oxopropyl phosphate + H2O (R03457, EC 4.2.1.19). Catalysed by imidazoleglycerol-phosphate dehydratase: hisB (Q4V65_34560).
7. 3-(Imidazol-4-yl)-2-oxopropyl phosphate <=> L-Histidinol phosphate. Reaction R03243.
8. L-Histidinol phosphate <=> L-Histidinol. L-Histidinol phosphate + H2O <=> L-Histidinol + Orthophosphate (R03013, EC 3.1.3.15). Catalysed by histidinol-phosphatase: hisN (Q4V65_30460).
9. L-Histidinol <=> L-Histidinal. L-Histidinol + NAD+ <=> L-Histidinal + NADH + H+ (R03012, EC 1.1.1.23). Catalysed by histidinol dehydrogenase: hisD (Q4V65_34550).
10. L-Histidinal <=> L-Histidine. L-Histidinal + H2O + NAD+ <=> L-Histidine + NADH + H+ (R01163, EC 1.1.1.23). Catalysed by histidinol dehydrogenase: hisD.

De novo purine biosynthesis, PRPP + glutamine => IMP (module M00048, complete in this genome):
1. 5-Phospho-alpha-D-ribose 1-diphosphate + L-Glutamine <=> 5-Phosphoribosylamine. 5-Phosphoribosylamine + Diphosphate + L-Glutamate <=> L-Glutamine + 5-Phospho-alpha-D-ribose 1-diphosphate + H2O (R01072, EC 2.4.2.14). Catalysed by amidophosphoribosyltransferase: purF (Q4V65_27155).
2. 5-Phosphoribosylamine <=> 5'-Phosphoribosylglycinamide. ATP + 5-Phosphoribosylamine + Glycine <=> ADP + Orthophosphate + 5'-Phosphoribosylglycinamide (R04144, EC 6.3.4.13). Catalysed by phosphoribosylamine---glycine ligase: purD (Q4V65_04655), purD (Q4V65_26950).
3. 5'-Phosphoribosylglycinamide <=> 5'-Phosphoribosyl-N-formylglycinamide. 10-Formyltetrahydrofolate + 5'-Phosphoribosylglycinamide <=> Tetrahydrofolate + 5'-Phosphoribosyl-N-formylglycinamide (R04325, EC 2.1.2.2). Catalysed by phosphoribosylglycinamide formyltransferase 1: purN (Q4V65_11565), purN (Q4V65_29760).
4. 5'-Phosphoribosyl-N-formylglycinamide <=> 2-(Formamido)-N1-(5'-phosphoribosyl)acetamidine. ATP + 5'-Phosphoribosyl-N-formylglycinamide + L-Glutamine + H2O <=> ADP + Orthophosphate + 2-(Formamido)-N1-(5'-phosphoribosyl)acetamidine + L-Glutamate (R04463, EC 6.3.5.3). Catalysed by phosphoribosylformylglycinamidine synthase subunit PurS: purS (Q4V65_27055); phosphoribosylformylglycinamidine synthase subunit PurQ / glutaminase: purQ (Q4V65_27060); phosphoribosylformylglycinamidine synthase subunit PurL: purL (Q4V65_27065).
5. 2-(Formamido)-N1-(5'-phosphoribosyl)acetamidine <=> Aminoimidazole ribotide. ATP + 2-(Formamido)-N1-(5'-phosphoribosyl)acetamidine <=> ADP + Orthophosphate + Aminoimidazole ribotide (R04208, EC 6.3.3.1). Catalysed by phosphoribosylformylglycinamidine cyclo-ligase: purM (Q4V65_27160).
6. Aminoimidazole ribotide <=> 5-Carboxyamino-1-(5-phospho-D-ribosyl)imidazole. Reaction R07404.
7. 5-Carboxyamino-1-(5-phospho-D-ribosyl)imidazole <=> 1-(5-Phospho-D-ribosyl)-5-amino-4-imidazolecarboxylate (R07405, EC 5.4.99.18). Catalysed by 5-(carboxyamino)imidazole ribonucleotide mutase: purE (Q4V65_30520).
8. 1-(5-Phospho-D-ribosyl)-5-amino-4-imidazolecarboxylate <=> 1-(5'-Phosphoribosyl)-5-amino-4-(N-succinocarboxamide)-imidazole. Reaction R04591.
9. 1-(5'-Phosphoribosyl)-5-amino-4-(N-succinocarboxamide)-imidazole <=> 1-(5'-Phosphoribosyl)-5-amino-4-imidazolecarboxamide. 1-(5'-Phosphoribosyl)-5-amino-4-(N-succinocarboxamide)-imidazole <=> Fumarate + 1-(5'-Phosphoribosyl)-5-amino-4-imidazolecarboxamide (R04559, EC 4.3.2.2). Catalysed by adenylosuccinate lyase: purB (Q4V65_27020).
10. 1-(5'-Phosphoribosyl)-5-amino-4-imidazolecarboxamide <=> 1-(5'-Phosphoribosyl)-5-formamido-4-imidazolecarboxamide. Reaction R04560 or R06975.
11. 1-(5'-Phosphoribosyl)-5-formamido-4-imidazolecarboxamide <=> IMP. Reaction R01127.

Citrate cycle, first carbon oxidation, oxaloacetate => 2-oxoglutarate (module M00010, complete in this genome):
1. Oxaloacetate + Acetyl-CoA <=> Citrate. Reaction R00351.
2. Citrate <=> Isocitrate. Citrate <=> cis-Aconitate + H2O (R01325, EC 4.2.1.3). Catalysed by aconitate hydratase A / 2-methylisocitrate dehydratase: acnA (Q4V65_41630). Then: Isocitrate <=> cis-Aconitate + H2O (R01900, EC 4.2.1.3). Catalysed by aconitate hydratase A / 2-methylisocitrate dehydratase: acnA. Alternatively: Citrate <=> Isocitrate (R01324, EC 4.2.1.3). Catalysed by aconitate hydratase A / 2-methylisocitrate dehydratase: acnA.
3. Isocitrate <=> 2-Oxoglutarate. Isocitrate + NADP+ <=> Oxalosuccinate + NADPH + H+ (R01899, EC 1.1.1.42). Catalysed by isocitrate dehydrogenase: Q4V65_29935. Then: Oxalosuccinate <=> 2-Oxoglutarate + CO2 (R00268, EC 1.1.1.42). Catalysed by isocitrate dehydrogenase: Q4V65_29935. Alternatively: Isocitrate + NADP+ <=> 2-Oxoglutarate + CO2 + NADPH + H+ (R00267, EC 1.1.1.42). Catalysed by isocitrate dehydrogenase: Q4V65_29935.

Glycolysis (Embden-Meyerhof pathway), glucose => pyruvate (module M00001, complete in this genome):
1. alpha-D-Glucose <=> alpha-D-Glucose 6-phosphate. Polyphosphate + alpha-D-Glucose <=> Polyphosphate + alpha-D-Glucose 6-phosphate (R02189, EC 2.7.1.63). Catalysed by polyphosphate glucokinase: ppgK (Q4V65_35580).
2. alpha-D-Glucose 6-phosphate <=> D-Fructose 6-phosphate. Reaction R13199.
3. D-Fructose 6-phosphate <=> D-Fructose 1,6-bisphosphate. Reaction R00756 or R05805.
4. D-Fructose 1,6-bisphosphate <=> Glycerone phosphate + D-Glyceraldehyde 3-phosphate. Reaction R01068.
5. Glycerone phosphate <=> D-Glyceraldehyde 3-phosphate. D-Glyceraldehyde 3-phosphate <=> Glycerone phosphate (R01015, EC 5.3.1.1). Catalysed by triosephosphate isomerase (TIM): tpiA (Q4V65_09420).
6. D-Glyceraldehyde 3-phosphate <=> 3-Phospho-D-glyceroyl phosphate. D-Glyceraldehyde 3-phosphate + Orthophosphate + NAD+ <=> 3-Phospho-D-glyceroyl phosphate + NADH + H+ (R01061, EC 1.2.1.12). Catalysed by glyceraldehyde 3-phosphate dehydrogenase (phosphorylating): gap (Q4V65_09430), gap (Q4V65_49975).
7. 3-Phospho-D-glyceroyl phosphate <=> 3-Phospho-D-glycerate. Reaction R01512.
8. 3-Phospho-D-glycerate <=> 2-Phospho-D-glycerate. 2-Phospho-D-glycerate <=> 3-Phospho-D-glycerate (R01518, EC 5.4.2.11). Catalysed by 2,3-bisphosphoglycerate-dependent phosphoglycerate mutase: Q4V65_35405.
9. 2-Phospho-D-glycerate <=> Phosphoenolpyruvate. 2-Phospho-D-glycerate <=> Phosphoenolpyruvate + H2O (R00658, EC 4.2.1.11). Catalysed by enolase 1/2/3: eno (Q4V65_21950).
10. Phosphoenolpyruvate <=> Pyruvate. ATP + Pyruvate <=> ADP + Phosphoenolpyruvate (R00200, EC 2.7.1.40). Catalysed by pyruvate kinase: pyk (Q4V65_34780).

Lysine biosynthesis, succinyl-DAP pathway, aspartate => lysine (module M00016, complete in this genome):
1. L-Aspartate <=> 4-Phospho-L-aspartate. Reaction R00480.
2. 4-Phospho-L-aspartate <=> L-Aspartate 4-semialdehyde. Reaction R02291.
3. L-Aspartate 4-semialdehyde <=> (2S,4S)-4-Hydroxy-2,3,4,5-tetrahydrodipicolinate. Reaction R10147.
4. (2S,4S)-4-Hydroxy-2,3,4,5-tetrahydrodipicolinate <=> 2,3,4,5-Tetrahydrodipicolinate. 2,3,4,5-Tetrahydrodipicolinate + NAD+ + H2O <=> (2S,4S)-4-Hydroxy-2,3,4,5-tetrahydrodipicolinate + NADH + H+ (R04198, EC 1.17.1.8). Catalysed by 4-hydroxy-tetrahydrodipicolinate reductase: dapB (Q4V65_33955). Alternatively: 2,3,4,5-Tetrahydrodipicolinate + NADP+ + H2O <=> (2S,4S)-4-Hydroxy-2,3,4,5-tetrahydrodipicolinate + NADPH + H+ (R04199, EC 1.17.1.8). Catalysed by 4-hydroxy-tetrahydrodipicolinate reductase: dapB.
5. 2,3,4,5-Tetrahydrodipicolinate <=> N-Succinyl-2-L-amino-6-oxoheptanedioate. Succinyl-CoA + 2,3,4,5-Tetrahydrodipicolinate + H2O <=> CoA + N-Succinyl-2-L-amino-6-oxoheptanedioate (R04365, EC 2.3.1.117). Catalysed by 2,3,4,5-tetrahydropyridine-2,6-dicarboxylate N-succinyltransferase: dapD (Q4V65_21350).
6. N-Succinyl-2-L-amino-6-oxoheptanedioate <=> N-Succinyl-LL-2,6-diaminoheptanedioate. Reaction R04475.
7. N-Succinyl-LL-2,6-diaminoheptanedioate <=> LL-2,6-Diaminoheptanedioate. N-Succinyl-LL-2,6-diaminoheptanedioate + H2O <=> Succinate + LL-2,6-Diaminoheptanedioate (R02734, EC 3.5.1.18). Catalysed by succinyl-diaminopimelate desuccinylase: dapE (Q4V65_21345).
8. LL-2,6-Diaminoheptanedioate <=> meso-2,6-Diaminoheptanedioate (R02735, EC 5.1.1.7). Catalysed by diaminopimelate epimerase: dapF (Q4V65_36265).
9. meso-2,6-Diaminoheptanedioate <=> L-Lysine. meso-2,6-Diaminoheptanedioate <=> L-Lysine + CO2 (R00451, EC 4.1.1.20). Catalysed by diaminopimelate decarboxylase: lysA (Q4V65_27380).

Cobalamin biosynthesis, cobyrinate a,c-diamide => cobalamin (module M00122, complete in this genome):
1. Cob(II)yrinate a,c diamide <=> Adenosyl cobyrinate a,c diamide. 2 ATP + 2 Cob(II)yrinate a,c diamide + [Reduced NADPH---hemoprotein reductase] <=> 2 Triphosphate + 2 Adenosyl cobyrinate a,c diamide + [Oxidized NADPH---hemoprotein reductase] (R12184, EC 2.5.1.17). Catalysed by cob(I)alamin adenosyltransferase: cobO (Q4V65_33720).
2. Adenosyl cobyrinate a,c diamide <=> Adenosyl cobyrinate hexaamide. Reaction R05225.
3. Adenosyl cobyrinate hexaamide <=> Adenosyl cobinamide. Reaction R07302.
4. Adenosyl cobinamide <=> Adenosyl cobinamide phosphate. Adenosyl cobinamide + ATP <=> Adenosyl cobinamide phosphate + ADP (R05221, EC 2.7.1.156). Catalysed by adenosylcobinamide kinase / adenosylcobinamide-phosphate guanylyltransferase: cobU (Q4V65_14855). Alternatively: Adenosyl cobinamide + GTP <=> Adenosyl cobinamide phosphate + GDP (R06558, EC 2.7.1.156). Catalysed by adenosylcobinamide kinase / adenosylcobinamide-phosphate guanylyltransferase: cobU.
5. Adenosyl cobinamide phosphate <=> Adenosine-GDP-cobinamide. Adenosyl cobinamide phosphate + GTP <=> Adenosine-GDP-cobinamide + Diphosphate (R05222, EC 2.7.7.62). Catalysed by adenosylcobinamide kinase / adenosylcobinamide-phosphate guanylyltransferase: cobU.
6. New starting compound: Dimethylbenzimidazole <=> N1-(5-Phospho-alpha-D-ribosyl)-5,6-dimethylbenzimidazole. Nicotinate D-ribonucleotide + Dimethylbenzimidazole <=> Nicotinate + N1-(5-Phospho-alpha-D-ribosyl)-5,6-dimethylbenzimidazole + H+ (R04148, EC 2.4.2.21). Catalysed by nicotinate-nucleotide--dimethylbenzimidazole phosphoribosyltransferase: cobT (Q4V65_14860).
7. N1-(5-Phospho-alpha-D-ribosyl)-5,6-dimethylbenzimidazole <=> alpha-Ribazole. N1-(5-Phospho-alpha-D-ribosyl)-5,6-dimethylbenzimidazole + H2O <=> alpha-Ribazole + Orthophosphate (R04594, EC 3.1.3.73). Catalysed by ribonuclease H / adenosylcobalamin/alpha-ribazole phosphatase: Q4V65_20790.
8. Adenosine-GDP-cobinamide + alpha-Ribazole <=> Cobamide coenzyme. Reaction R05223.

C5 isoprenoid biosynthesis, non-mevalonate pathway (module M00096, complete in this genome):
1. D-Glyceraldehyde 3-phosphate + Pyruvate <=> 1-Deoxy-D-xylulose 5-phosphate. Reaction R05636.
2. 1-Deoxy-D-xylulose 5-phosphate <=> 2-C-Methyl-D-erythritol 4-phosphate. 2-C-Methyl-D-erythritol 4-phosphate + NADP+ <=> 1-Deoxy-D-xylulose 5-phosphate + NADPH + H+ (R05688, EC 1.1.1.267). Catalysed by 1-deoxy-D-xylulose-5-phosphate reductoisomerase: dxr (Q4V65_33505).
3. 2-C-Methyl-D-erythritol 4-phosphate <=> 4-(Cytidine 5'-diphospho)-2-C-methyl-D-erythritol. 2-C-Methyl-D-erythritol 4-phosphate + CTP <=> 4-(Cytidine 5'-diphospho)-2-C-methyl-D-erythritol + Diphosphate (R05633, EC 2.7.7.60). Catalysed by 2-C-methyl-D-erythritol 4-phosphate cytidylyltransferase: ispD (Q4V65_23770).
4. 4-(Cytidine 5'-diphospho)-2-C-methyl-D-erythritol <=> 2-Phospho-4-(cytidine 5'-diphospho)-2-C-methyl-D-erythritol. Reaction R05634.
5. 2-Phospho-4-(cytidine 5'-diphospho)-2-C-methyl-D-erythritol <=> 2-C-Methyl-D-erythritol 2,4-cyclodiphosphate. 2-Phospho-4-(cytidine 5'-diphospho)-2-C-methyl-D-erythritol <=> 2-C-Methyl-D-erythritol 2,4-cyclodiphosphate + CMP (R05637, EC 4.6.1.12). Catalysed by 2-C-methyl-D-erythritol 2,4-cyclodiphosphate synthase: ispF (Q4V65_23775).
6. 2-C-Methyl-D-erythritol 2,4-cyclodiphosphate <=> 1-Hydroxy-2-methyl-2-butenyl 4-diphosphate. 2-C-Methyl-D-erythritol 2,4-cyclodiphosphate + 2 Reduced ferredoxin <=> 1-Hydroxy-2-methyl-2-butenyl 4-diphosphate + H2O + 2 Oxidized ferredoxin (R08689, EC 1.17.7.1). Catalysed by (E)-4-hydroxy-3-methylbut-2-enyl-diphosphate synthase: ispG (Q4V65_33515), ispG (Q4V65_50615). Alternatively: 1-Hydroxy-2-methyl-2-butenyl 4-diphosphate + H2O + Oxidized flavodoxin <=> 2-C-Methyl-D-erythritol 2,4-cyclodiphosphate + Reduced flavodoxin (R10859, EC 1.17.7.3). Catalysed by (E)-4-hydroxy-3-methylbut-2-enyl-diphosphate synthase: ispG.
7. 1-Hydroxy-2-methyl-2-butenyl 4-diphosphate <=> Isopentenyl diphosphate. Reaction R05884.
8. Isopentenyl diphosphate <=> Dimethylallyl diphosphate (R01123, EC 5.3.3.2). Catalysed by isopentenyl-diphosphate Delta-isomerase: idi (Q4V65_42395).

Ornithine-ammonia cycle (module M00978, complete in this genome):
1. Ammonia <=> L-Glutamine. ATP + L-Glutamate + Ammonia <=> ADP + Orthophosphate + L-Glutamine (R00253, EC 6.3.1.2). Catalysed by glutamine synthetase: Q4V65_16535.
2. L-Glutamine <=> Carbamoyl phosphate. 2 ATP + L-Glutamine + HCO3- + H2O <=> 2 ADP + Orthophosphate + L-Glutamate + Carbamoyl phosphate (R00575, EC 6.3.5.5). Catalysed by carbamoyl-phosphate synthase large subunit: carB (Q4V65_09625); carbamoyl-phosphate synthase small subunit: carA (Q4V65_09630).
3. Carbamoyl phosphate <=> L-Citrulline. Carbamoyl phosphate + L-Ornithine <=> Orthophosphate + L-Citrulline (R01398, EC 2.1.3.3). Catalysed by ornithine carbamoyltransferase: argF (Q4V65_39410).
4. L-Citrulline <=> N-(L-Arginino)succinate. ATP + L-Citrulline + L-Aspartate <=> AMP + Diphosphate + N-(L-Arginino)succinate (R01954, EC 6.3.4.5). Catalysed by argininosuccinate synthase: argG (Q4V65_11840).
5. N-(L-Arginino)succinate <=> L-Arginine. N-(L-Arginino)succinate <=> Fumarate + L-Arginine (R01086, EC 4.3.2.1). Catalysed by argininosuccinate lyase: argH (Q4V65_39425).
6. L-Arginine <=> CO2 + Ammonia. L-Arginine + 2 H2O <=> L-Ornithine + CO2 + 2 Ammonia (R13308, EC 3.5.3.27). Catalysed by arginine dihydrolase: ddaH (Q4V65_28760), ddaH (Q4V65_51050).

Pyrimidine ribonucleotide biosynthesis, UMP => UDP/UTP,CDP/CTP (module M00052, complete in this genome):
1. UMP <=> UDP. ATP + UMP <=> ADP + UDP (R00158, EC 2.7.4.22). Catalysed by uridylate kinase: pyrH (Q4V65_33435), pyrH (Q4V65_40640).
2. UDP <=> UTP. ATP + UDP <=> ADP + UTP (R00156, EC 2.7.4.6). Catalysed by nucleoside-diphosphate kinase: ndk (Q4V65_16160).
3. UTP <=> CTP. ATP + UTP + Ammonia <=> ADP + Orthophosphate + CTP (R00571, EC 6.3.4.2). Catalysed by CTP synthase: Q4V65_39525. Alternatively: ATP + UTP + L-Glutamine + H2O <=> ADP + Orthophosphate + CTP + L-Glutamate (R00573, EC 6.3.4.2). Catalysed by CTP synthase: Q4V65_39525.
4. CTP <=> CDP. ATP + CDP <=> ADP + CTP (R00570, EC 2.7.4.6). Catalysed by nucleoside-diphosphate kinase: ndk.

Pentose phosphate pathway, oxidative phase, glucose-6P => ribulose-5P (module M00006, complete in this genome):
1. beta-D-Glucose 6-phosphate <=> D-Glucono-1,5-lactone 6-phosphate. beta-D-Glucose 6-phosphate + NADP+ <=> D-Glucono-1,5-lactone 6-phosphate + NADPH + H+ (R02736, EC 1.1.1.363, 1.1.1.49). Catalysed by glucose-6-phosphate 1-dehydrogenase: zwf (Q4V65_09290). Alternatively: beta-D-Glucose 6-phosphate + NAD+ <=> D-Glucono-1,5-lactone 6-phosphate + NADH + H+ (R10907, EC 1.1.1.363). Catalysed by glucose-6-phosphate 1-dehydrogenase: zwf.
2. D-Glucono-1,5-lactone 6-phosphate <=> 6-Phospho-D-gluconate. D-Glucono-1,5-lactone 6-phosphate + H2O <=> 6-Phospho-D-gluconate (R02035, EC 3.1.1.31). Catalysed by 6-phosphogluconolactonase: pgl (Q4V65_09300).
3. 6-Phospho-D-gluconate <=> D-Ribulose 5-phosphate. 6-Phospho-D-gluconate + NADP+ <=> D-Ribulose 5-phosphate + CO2 + NADPH + H+ (R01528, EC 1.1.1.44). Catalysed by 6-phosphogluconate dehydrogenase: gnd (Q4V65_25820), gndA (Q4V65_34810). Alternatively: 6-Phospho-D-gluconate + NAD+ <=> D-Ribulose 5-phosphate + CO2 + NADH + H+ (R10221, EC 1.1.1.343). Catalysed by 6-phosphogluconate dehydrogenase: gnd, gndA.

Purine degradation, xanthine => urea (module M00546, complete in this genome):
1. Xanthine <=> Urate. Xanthine + NAD+ + H2O <=> Urate + NADH + H+ (R02103, EC 1.17.1.4). Catalysed by xanthine dehydrogenase YagR molybdenum-binding subunit: Q4V65_07165; xanthine dehydrogenase YagS FAD-binding subunit: Q4V65_07170.
2. Urate <=> 5-Hydroxyisourate. Urate + Oxygen + H2O <=> 5-Hydroxyisourate + Hydrogen peroxide (R02106, EC 1.7.3.3). Catalysed by urate oxidase: pucL (Q4V65_00230).
3. 5-Hydroxyisourate <=> 5-Hydroxy-2-oxo-4-ureido-2,5-dihydro-1H-imidazole-5-carboxylate. 5-Hydroxyisourate + H2O <=> 5-Hydroxy-2-oxo-4-ureido-2,5-dihydro-1H-imidazole-5-carboxylate (R06601, EC 3.5.2.17). Catalysed by 5-hydroxyisourate hydrolase: uraH (Q4V65_00225).
4. 5-Hydroxy-2-oxo-4-ureido-2,5-dihydro-1H-imidazole-5-carboxylate <=> (S)-Allantoin. Reaction R06604.
5. (S)-Allantoin <=> Allantoate. (S)-Allantoin + H2O <=> Allantoate (R02425, EC 3.5.2.5). Catalysed by allantoinase: allB (Q4V65_00185).
6. Allantoate <=> Urea. Allantoate + H2O <=> (S)-Ureidoglycolate + Urea (R02422, EC 3.5.3.4). Catalysed by allantoicase: alc (Q4V65_00180).

Citrate cycle, second carbon oxidation, 2-oxoglutarate => oxaloacetate (module M00011, complete in this genome):
1. 2-Oxoglutarate + Enzyme N6-(lipoyl)lysine => [Dihydrolipoyllysine-residue succinyltransferase] S-succinyldihydrolipoyllysine. 2-Oxoglutarate + Thiamin diphosphate <=> 3-Carboxy-1-hydroxypropyl-ThPP + CO2 (R00621, EC 1.2.4.2). Catalysed by multifunctional 2-oxoglutarate metabolism enzyme: Q4V65_31045. Then: 3-Carboxy-1-hydroxypropyl-ThPP + Enzyme N6-(lipoyl)lysine <=> [Dihydrolipoyllysine-residue succinyltransferase] S-succinyldihydrolipoyllysine + Thiamin diphosphate (R03316, EC 1.2.4.2). Catalysed by multifunctional 2-oxoglutarate metabolism enzyme: Q4V65_31045. Alternatively: 2-Oxoglutarate + Enzyme N6-(lipoyl)lysine <=> [Dihydrolipoyllysine-residue succinyltransferase] S-succinyldihydrolipoyllysine + CO2 (R01700, EC 1.2.4.2). Catalysed by multifunctional 2-oxoglutarate metabolism enzyme: Q4V65_31045.
2. [Dihydrolipoyllysine-residue succinyltransferase] S-succinyldihydrolipoyllysine => Succinyl-CoA + Enzyme N6-(dihydrolipoyl)lysine. Succinyl-CoA + Enzyme N6-(dihydrolipoyl)lysine <=> CoA + [Dihydrolipoyllysine-residue succinyltransferase] S-succinyldihydrolipoyllysine (R02570, EC 2.3.1.61). Catalysed by multifunctional 2-oxoglutarate metabolism enzyme: Q4V65_31045.
3. Enzyme N6-(dihydrolipoyl)lysine <=> Enzyme N6-(lipoyl)lysine. Enzyme N6-(dihydrolipoyl)lysine + NAD+ <=> Enzyme N6-(lipoyl)lysine + NADH + H+ (R07618, EC 1.8.1.4). Catalysed by dihydrolipoyl dehydrogenase: lpdA (Q4V65_14925), lpdA (Q4V65_16475).
  Alternative to steps 1-2: 2-Oxoglutarate <=> Succinyl-CoA. 2 Reduced ferredoxin + Succinyl-CoA + CO2 + 2 H+ <=> 2 Oxidized ferredoxin + 2-Oxoglutarate + CoA (R01197, EC 1.2.7.11, 1.2.7.3). Catalysed by 2-oxoglutarate/2-oxoacid ferredoxin oxidoreductase subunit beta: Q4V65_28740.
4. Succinyl-CoA <=> Succinate. ATP + Succinate + CoA <=> ADP + Orthophosphate + Succinyl-CoA (R00405, EC 6.2.1.5). Catalysed by succinyl-CoA synthetase alpha subunit: sucD (Q4V65_29745), sucD (Q4V65_40100); succinyl-CoA synthetase beta subunit: sucC (Q4V65_29740), sucC (Q4V65_40105).
5. Succinate <=> Fumarate. Quinone + Succinate <=> Hydroquinone + Fumarate (R02164, EC 1.3.5.1). Catalysed by succinate dehydrogenase iron-sulfur subunit: Q4V65_36195; succinate dehydrogenase cytochrome b subunit: Q4V65_12425.
6. Fumarate <=> (S)-Malate. Reaction R01082.
7. (S)-Malate <=> Oxaloacetate. Reaction R00342 or R00361.

Glycine cleavage system (module M00621, complete in this genome):
1. Glycine + Lipoylprotein <=> [Protein]-S8-aminomethyldihydrolipoyllysine + CO2 (R03425, EC 1.4.4.2). Catalysed by glycine cleavage system P protein (glycine dehydrogenase): gcvP (Q4V65_07100).
2. [Protein]-S8-aminomethyldihydrolipoyllysine + Tetrahydrofolate <=> Dihydrolipoylprotein + 5,10-Methylenetetrahydrofolate + Ammonia (R04125, EC 2.1.2.10). Catalysed by glycine cleavage system T protein (aminomethyltransferase): gcvT (Q4V65_29695).
3. Dihydrolipoylprotein <=> Lipoylprotein. Dihydrolipoylprotein + NAD+ <=> Lipoylprotein + NADH + H+ (R03815, EC 1.8.1.4). Catalysed by dihydrolipoyl dehydrogenase: lpdA.
4. From the substrate of step 2: Glycine + Tetrahydrofolate <=> Ammonia + 5,10-Methylenetetrahydrofolate. Glycine + Tetrahydrofolate + NAD+ <=> 5,10-Methylenetetrahydrofolate + Ammonia + CO2 + NADH + H+ (R01221, EC 1.4.1.27). Catalysed by glycine cleavage system P protein (glycine dehydrogenase): gcvP; dihydrolipoyl dehydrogenase: lpdA; glycine cleavage system T protein (aminomethyltransferase): gcvT; glycine cleavage system H protein: gcvH (Q4V65_07130), gcvH (Q4V65_29690).

Lipoic acid biosynthesis, plants and bacteria, octanoyl-ACP => dihydrolipoyl-E2/H (module M00881, complete in this genome):
1. Octanoyl-[acp] <=> [Lipoyl-carrier protein E2]-N6-octanoyl-L-lysine. Octanoyl-[acp] + Lipoyl-carrier protein E2 <=> [Lipoyl-carrier protein E2]-N6-octanoyl-L-lysine + Acyl-carrier protein (R12427, EC 2.3.1.181). Catalysed by lipoyl(octanoyl) transferase: lipB (Q4V65_14940).
2. [Lipoyl-carrier protein E2]-N6-octanoyl-L-lysine <=> Enzyme N6-(dihydrolipoyl)lysine. [Lipoyl-carrier protein E2]-N6-octanoyl-L-lysine + [Fe-S] cluster scaffold protein carrying a [4Fe-4S]2+ cluster + 2 S-Adenosyl-L-methionine + 2 Reduced [2Fe-2S] ferredoxin + 8 H+ <=> Enzyme N6-(dihydrolipoyl)lysine + [Fe-S] cluster scaffold protein + 2 Hydrogen sulfide + 4 Fe2+ + 2 L-Methionine + 2 5'-Deoxyadenosine + 2 Oxidized [2Fe-2S] ferredoxin (R12423, EC 2.8.1.8). Catalysed by lipoyl synthase: lipA (Q4V65_14970).
3. From the substrate of step 1: Octanoyl-[acp] <=> [Glycine cleavage system H]-N6-octanoyl-L-lysine. Octanoyl-[acp] + Glycine cleavage system H <=> [Glycine cleavage system H]-N6-octanoyl-L-lysine + Acyl-carrier protein (R12428, EC 2.3.1.181). Catalysed by lipoyl(octanoyl) transferase: lipB.
4. [Glycine cleavage system H]-N6-octanoyl-L-lysine <=> Dihydrolipoylprotein. [Glycine cleavage system H]-N6-octanoyl-L-lysine + [Fe-S] cluster scaffold protein carrying a [4Fe-4S]2+ cluster + 2 S-Adenosyl-L-methionine + 2 Reduced [2Fe-2S] ferredoxin + 8 H+ <=> Dihydrolipoylprotein + [Fe-S] cluster scaffold protein + 2 Hydrogen sulfide + 4 Fe2+ + 2 L-Methionine + 2 5'-Deoxyadenosine + 2 Oxidized [2Fe-2S] ferredoxin (R12424, EC 2.8.1.8). Catalysed by lipoyl synthase: lipA.

Pyrimidine deoxyribonucleotide biosynthesis, UDP => dTTP (module M00938, complete in this genome):
1. UDP <=> dUDP. Reaction R02018.
2. dUDP <=> dUTP. ATP + dUDP <=> ADP + dUTP (R02331, EC 2.7.4.6). Catalysed by nucleoside-diphosphate kinase: ndk.
3. dUTP <=> dUMP. dUTP + H2O <=> dUMP + Diphosphate (R02100, EC 3.6.1.23). Catalysed by dUTP diphosphatase: dut (Q4V65_35605).
4. dUMP <=> dTMP. 5,10-Methylenetetrahydrofolate + dUMP + NADPH + H+ <=> Tetrahydrofolate + dTMP + NADP+ (R06613, EC 2.1.1.148). Catalysed by thymidylate synthase (FAD): thyX (Q4V65_34010).
5. dTMP <=> dTDP. Reaction R02094.
6. dTDP <=> dTTP. ATP + dTDP <=> ADP + dTTP (R02093, EC 2.7.4.6). Catalysed by nucleoside-diphosphate kinase: ndk.

UDP-MurNAc biosynthesis, Fru-6P => UDP-MurNAc (module M00995, complete in this genome):
1. D-Fructose 6-phosphate <=> D-Glucosamine 6-phosphate. Reaction R00768.
2. D-Glucosamine 6-phosphate <=> alpha-D-Glucosamine 1-phosphate. alpha-D-Glucosamine 1-phosphate <=> D-Glucosamine 6-phosphate (R02060, EC 5.4.2.10). Catalysed by phosphoglucosamine mutase: glmM (Q4V65_29365).
3. alpha-D-Glucosamine 1-phosphate <=> N-Acetyl-alpha-D-glucosamine 1-phosphate. Acetyl-CoA + alpha-D-Glucosamine 1-phosphate <=> CoA + N-Acetyl-alpha-D-glucosamine 1-phosphate (R05332, EC 2.3.1.157). Catalysed by bifunctional UDP-N-acetylglucosamine pyrophosphorylase / glucosamine-1-phosphate N-acetyltransferase: glmU (Q4V65_22050).
4. N-Acetyl-alpha-D-glucosamine 1-phosphate <=> UDP-N-acetyl-alpha-D-glucosamine. UTP + N-Acetyl-alpha-D-glucosamine 1-phosphate <=> Diphosphate + UDP-N-acetyl-alpha-D-glucosamine (R00416, EC 2.7.7.23). Catalysed by bifunctional UDP-N-acetylglucosamine pyrophosphorylase / glucosamine-1-phosphate N-acetyltransferase: glmU.
5. UDP-N-acetyl-alpha-D-glucosamine <=> UDP-N-acetyl-3-(1-carboxyvinyl)-D-glucosamine. Phosphoenolpyruvate + UDP-N-acetyl-alpha-D-glucosamine <=> UDP-N-acetyl-3-(1-carboxyvinyl)-D-glucosamine + Orthophosphate (R00660, EC 2.5.1.7). Catalysed by UDP-N-acetylglucosamine 1-carboxyvinyltransferase: murA (Q4V65_31935).
6. UDP-N-acetyl-3-(1-carboxyvinyl)-D-glucosamine <=> UDP-N-acetylmuramate. Reaction R03191 or R03192.

Serine biosynthesis, glycerate-3P => serine (module M00020, complete in this genome):
1. 3-Phospho-D-glycerate <=> 3-Phosphonooxypyruvate. 3-Phospho-D-glycerate + NAD+ <=> 3-Phosphonooxypyruvate + NADH + H+ (R01513, EC 1.1.1.95). Catalysed by D-3-phosphoglycerate dehydrogenase / 2-oxoglutarate reductase: serA (Q4V65_32840).
